A KEGG organism pathway
Organism: Elizabethkingia anophelis FMS-007 (Prokaryotes > Bacteria > Bacteroidota > Elizabethkingia)
The steps and any description are KEGG's general ones. This genome's genes are matched to them by orthology.

## Reaction sequence 1
Step 1: Acetyl-CoA + Oxaloacetate <=> Citrate. Citrate + CoA <=> Acetyl-CoA + H2O + Oxaloacetate (R00351, EC 2.3.3.1). Catalysed by citrate synthase: gltA (M876_15260).
Step 2: Citrate <=> cis-Aconitate. Citrate <=> cis-Aconitate + H2O (R01325, EC 4.2.1.3). Catalysed by aconitate hydratase: M876_06260, M876_16095.
Step 3: cis-Aconitate <=> Isocitrate. Isocitrate <=> cis-Aconitate + H2O (R01900, EC 4.2.1.3). Catalysed by aconitate hydratase: M876_06260, M876_16095.
Step 4: Isocitrate => Glyoxylate. Isocitrate <=> Succinate + Glyoxylate (R00479, EC 4.1.3.1). Catalysed by isocitrate/methylisocitrate lyase: M876_01875.
Step 5: Acetyl-CoA + Glyoxylate <=> (S)-Malate. (S)-Malate + CoA <=> Acetyl-CoA + H2O + Glyoxylate (R00472, EC 2.3.3.9). Catalysed by malate synthase: M876_01870.
Step 6: (S)-Malate <=> Oxaloacetate. (S)-Malate + NAD+ <=> Oxaloacetate + NADH + H+ (R00342, EC 1.1.1.37). Catalysed by malate dehydrogenase: M876_02175.

## Reaction sequence 2 (genes listed for only part of it)
Step 1: Propanoyl-CoA => (S)-Methylmalonyl-CoA. Reaction R01859. No gene is listed for this step.
Step 2: (S)-Methylmalonyl-CoA => (R)-Methylmalonyl-CoA. (R)-Methylmalonyl-CoA <=> (S)-Methylmalonyl-CoA (R02765, EC 5.1.99.1). Catalysed by methylmalonyl-CoA/ethylmalonyl-CoA epimerase: M876_12275.
Step 3: (R)-Methylmalonyl-CoA <=> Succinyl-CoA (R00833, EC 5.4.99.2). Catalysed by methylmalonyl-CoA mutase: M876_08300, M876_16375.

## Further reactions
Acetyl-CoA => Acetoacetyl-CoA. 2 Acetyl-CoA <=> CoA + Acetoacetyl-CoA (R00238, EC 2.3.1.9). Catalysed by acetyl-CoA C-acetyltransferase: M876_02800, M876_02815, M876_08365.
(2S)-Ethylmalonyl-CoA <=> (2R)-Ethylmalonyl-CoA (R09979, EC 5.1.99.1). Catalysed by methylmalonyl-CoA/ethylmalonyl-CoA epimerase: M876_12275.
2-Phosphoglycolate => Glycolate. 2-Phosphoglycolate + H2O <=> Glycolate + Orthophosphate (R01334, EC 3.1.3.18). Catalysed by phosphoglycolate phosphatase: M876_11730.
Hydrogen peroxide => Oxygen. 2 Hydrogen peroxide <=> Oxygen + 2 H2O (R00009, EC 1.11.1.6). Catalysed by catalase: M876_16015.
Glycine => L-Serine. 5,10-Methylenetetrahydrofolate + Glycine + H2O <=> Tetrahydrofolate + L-Serine (R00945, EC 2.1.2.1). Catalysed by glycine hydroxymethyltransferase: M876_13705.
Glycine => Ammonia. Glycine + Tetrahydrofolate + NAD+ <=> 5,10-Methylenetetrahydrofolate + Ammonia + CO2 + NADH + H+ (R01221, EC 1.4.1.27). Catalysed by glycine cleavage system P protein (glycine dehydrogenase): M876_10005; dihydrolipoyl dehydrogenase: M876_02805, M876_09045, M876_09745; glycine cleavage system T protein (aminomethyltransferase): M876_07310; glycine cleavage system H protein: M876_14260.
L-Glutamate => L-Glutamine. ATP + L-Glutamate + Ammonia <=> ADP + Orthophosphate + L-Glutamine (R00253, EC 6.3.1.2). Catalysed by glutamine synthetase: M876_04220.
Acetate => Acetyl-CoA. ATP + Acetate + CoA <=> AMP + Diphosphate + Acetyl-CoA (R00235, EC 6.2.1.1). Catalysed by acetyl-CoA synthetase: M876_07385.
4-Hydroxy-2-oxoglutarate <=> Pyruvate + Glyoxylate (R00470, EC 4.1.3.42). Catalysed by 2-dehydro-3-deoxyphosphogluconate aldolase / (4S)-4-hydroxy-2-oxoglutarate aldolase: M876_00005, M876_03240.

## Compounds on the reference map, across all species
Oxygen; CO2; Ammonia; Pyruvate; Acetyl-CoA; L-Glutamate; 2-Oxoglutarate; Hydrogen peroxide; Acetate; Oxaloacetate; Glycine; Succinate; Glyoxylate; Formate; L-Glutamine; L-Serine; Succinyl-CoA; Propanoyl-CoA; Glycerone phosphate; Butanoyl-CoA; (S)-Malate; Citrate; Glycolate; Hydroxypyruvate; 3-Phospho-D-glycerate; Oxalate; D-Glycerate; Glycolaldehyde; Isocitrate; Oxalyl-CoA; Acetoacetyl-CoA; cis-Aconitate; meso-Tartaric acid; 2-Phospho-D-glycerate; (S)-Methylmalonyl-CoA; Formyl-CoA; Crotonoyl-CoA; Pentanoyl-CoA; (R,R)-Tartaric acid; Dihydroxyfumarate; 2-Phosphoglycolate; 4-Hydroxy-2-oxoglutarate; 2-Hydroxy-3-oxopropanoate; D-Ribulose 1,5-bisphosphate; (R)-Methylmalonyl-CoA; Ethylene glycol; Mesaconate; 3-Ethylmalate; 3-Oxalomalate; 3-Propylmalate; Formyl phosphate; 2-Hydroxy-3-oxoadipate; 2-Hydroxy-3-oxosuccinate; trans-2,3-Epoxysuccinate; (R)-3-Hydroxybutanoyl-CoA; L-threo-3-Methylaspartate; L-Malyl-CoA; L-erythro-3-Methylmalyl-CoA; 2-Methylfumaryl-CoA; N-Formylderivatives; (2S)-Ethylmalonyl-CoA; (2S)-Methylsuccinyl-CoA; (2R)-Ethylmalonyl-CoA; D-Ribulose 1-phosphate

The pathway described above: Glyoxylate and dicarboxylate metabolism - Elizabethkingia anophelis FMS-007
KEGG pathway emn00630
Class: Metabolism > Carbohydrate metabolism

## Modules complete in this genome
Glyoxylate cycle (M00012)
Glycine cleavage system (M00621)

## Related pathways
Glycolysis / Gluconeogenesis; Citrate cycle (TCA cycle); Pentose phosphate pathway; Ascorbate and aldarate metabolism; Fatty acid degradation; Purine metabolism; Alanine, aspartate and glutamate metabolism; Glycine, serine and threonine metabolism; Pyruvate metabolism; Carbon fixation by Calvin cycle; Vitamin B6 metabolism; Nitrogen metabolism
